Terpenoid backbone biosynthesis in Lactonifactor longoviformis
Subsystem of 341220.0 (lanl/friendlyNets), a genome-scale metabolic model of Lactonifactor longoviformis. It holds 14 reactions and 10 genes.
The model file names no subsystems; reactions are grouped by the subsystem or pathway that their identifiers have in BiGG, VMH, KEGG or MetaCyc, so a group may be only a fragment of its pathway.

1. 1-Deoxy-D-xylulose-5-phosphate isomeroreductase, EC 1.1.1.267
   2-C-methyl-D-erythritol4-phosphate + NADP <-> 1-deoxy-D-xylulose5-phosphate + NADPH + H+  (cytosol)
   Genes: WP_072848367.1

2. CTP: 2-C-Methyl-D-erythritol 4-phosphate cytidylyltransferase, EC 2.7.7.60
   CTP + 2-C-methyl-D-erythritol4-phosphate -> PPi + 4--cytidine5-diphospho-2-C-methyl-D-erythritol  (cytosol)
   Genes: WP_072854097.1 or WP_072853673.1

3. ATP:4-(Cytidine 5'-diphospho)-2-C-methyl-D-erythritol 2-phosphotransferase, EC 2.7.1.148
   4--cytidine5-diphospho-2-C-methyl-D-erythritol + ATP -> ADP + H+ + 2-phospho-4--cytidine5-diphospho-2-C-methyl-D-erythritol  (cytosol)
   Genes: WP_072854371.1

4. 2-Phospho-4-(cytidine 5'-diphospho)-2-C-methyl-D-erythritol CMP-lyase (cyclizing), EC 4.6.1.12
   2-phospho-4--cytidine5-diphospho-2-C-methyl-D-erythritol <-> 2-C-methyl-D-erythritol2-4-cyclodiphosphate + CMP  (cytosol)
   Genes: WP_072848191.1

5. (E)-4-hydroxy-3-methylbut-2-en-1-yl-diphosphate:oxidized ferredoxinoxidoreductase (hydrating), EC 1.17.7.1
   2 H+ + 2-C-methyl-D-erythritol2-4-cyclodiphosphate + 2 Reducedferredoxin -> H2O + 1-Hydroxy-2-methyl-2-butenyl 4-diphosphate + 2 Oxidizedferredoxin  (cytosol)

6. 1-hydroxy-2-methyl-2-(E)-butenyl 4-diphosphate reductase (dmpp), EC 1.17.1.2
   1-Hydroxy-2-methyl-2-butenyl 4-diphosphate + NADH + H+ -> H2O + NAD + DMAPP  (cytosol)
   Genes: WP_072850874.1

7. Isopentenyl-diphosphate delta3-delta2-isomerase, EC 5.3.3.2
   Isopentenyldiphosphate <-> DMAPP  (cytosol)
   Genes: WP_072848993.1 or WP_072848773.1

8. Dimethylallyl-diphosphate:isopentenyl-diphosphate, EC 2.5.1.1
   Isopentenyldiphosphate + DMAPP -> PPi + H+ + Geranyldiphosphate  (cytosol)

9. Geranyl-diphosphate:isopentenyl-diphosphate geranyltrans-transferase, EC 2.5.1.10
   Geranyldiphosphate + Isopentenyldiphosphate -> PPi + H+ + Farnesyldiphosphate  (cytosol)
   Genes: WP_072849991.1

10. (2E,6E)-farnesyl-diphosphate:isopentenyl-diphosphate farnesyltranstransferase (adding 4 isopentenyl units), EC 2.5.1.30
   4 Isopentenyldiphosphate + Farnesyldiphosphate -> 4 PPi + 4 H+ + all-trans-Heptaprenyl diphosphate  (cytosol)
   Genes: WP_242946744.1

11. isopentenyl-diphosphate:NAD(P)+ oxidoreductase, EC 1.17.1.2
   NADPH + H+ + 1-Hydroxy-2-methyl-2-butenyl 4-diphosphate -> H2O + NADP + Isopentenyldiphosphate  (cytosol)
   Genes: WP_072850874.1

12. (2E,6E)-farnesyl-diphosphate:isopentenyl-diphosphate cistransferase (adding 8 isopentenyl units), EC 2.5.1.31
   7 Isopentenyldiphosphate + trans,trans,cis-Geranylgeranyl diphosphate -> 7 PPi + 7 H+ + Bactoprenyl diphosphate  (cytosol)

13. S-Adenosyl-L-methionine:protein-C-terminal-S-farnesyl-L-cysteine O-methyltransferase, EC 2.1.1.100
   Protein C-terminal S-farnesyl-L-cysteine methyl ester + S-Adenosyl-homocysteine -> Protein C-terminal S-farnesyl-L-cysteine + S-Adenosyl-L-methionine  (cytosol)

14. prenylcycteine methylesterase, EC 3.1.1.-
   H+ + Methanol + Protein C-terminal S-farnesyl-L-cysteine -> H2O + Protein C-terminal S-farnesyl-L-cysteine methyl ester  (cytosol)

Genes: WP_072848367.1, WP_072848993.1, WP_072848773.1, WP_072848191.1, WP_072854371.1, WP_072850874.1, WP_072854097.1, WP_072853673.1, WP_072849991.1, WP_242946744.1